One subsystem of Psychrobacter_sp__S10_bc08__testmultiplegenomes_RAST_fbamodel_SEED_model (TheMEMOLab/SalmonMicrobialGenomeAtlas_SMGA), a genome-scale metabolic model of Psychrobacter sp.: 3 reactions and 4 genes.
The model file names no subsystems; reactions are grouped by the subsystem or pathway that their identifiers have in BiGG, VMH, KEGG or MetaCyc, so a group may be only a fragment of its pathway.

- H+ + 4-Carboxymuconolactone -> CO2 + 3-oxoadipate-enol-lactone in the cytosol_0. 4-Carboxymuconolactone carboxy-lyase (EC 4.1.1.44), encoded by Psychrobacter_sp._S10_bc08__testmultiplegenomes.RAST.CDS.1790.
- H2O + 3-oxoadipate-enol-lactone -> H+ + 3-Oxoadipate in the cytosol_0. 4-Carboxymethylbut-3-en-4-olide enol-lactonohydrolase (EC 3.1.1.24), encoded by Psychrobacter_sp._S10_bc08__testmultiplegenomes.RAST.CDS.1795.
- 5 H+ + Succinyl-CoA + 3-Oxoadipate <-> Succinate + 3-Oxoadipyl-CoA in the cytosol_0. Succinyl-CoA:3-oxoadipate CoA-transferase (EC 2.8.3.6), encoded by Psychrobacter_sp._S10_bc08__testmultiplegenomes.RAST.CDS.2725 or Psychrobacter_sp._S10_bc08__testmultiplegenomes.RAST.CDS.2726.

Subsystem: Benzoate degradation